Path2Models BMID000000141788: Valine, leucine and isoleucine degradation
Organism: Mycoplasma agalactiae
5 reactions and 4 genes.
The model assigns no subsystems; reactions are grouped by the KEGG pathway of their KEGG reaction, so a group may be only a fragment of its pathway. Arrows are two-way because the pipeline did not curate directions.

reaction | equation | compartment | EC | gene rule | PMID
MNXR60447_i: R07603 | 2 H(+) + (S)-3-methyl-2-oxovalerate + Thiamine diphosphate <=> CO(2) + 2-Methyl-1-hydroxybutyl-TPP | intracellular | 1.2.4.4 | MAGa1040 | -
MNXR60448_i: R07604 | H(+) + [Dihydrolipoyllysine-residue (2-methylpropanoyl)transferase] S-(2-methylbutanoyl)dihydrolipoyllysine + Thiamine diphosphate <=> 2-Methyl-1-hydroxybutyl-TPP + Enzyme N6-(lipoyl)lysine | intracellular | 1.2.4.4 | MAGa1040 | -
MNXR60456_i: enzyme N6-(dihydrolipoyl)lysine:NAD+ oxidoreductase | H(+) + NADH(2-) + Enzyme N6-(lipoyl)lysine <=> dihydrolipoylprotein + NAD(+) | intracellular | 1.8.1.4 | MAGa1040 or MAGa1000 or MAGa1010 or MAGa1030 | -
MNXR59455_i: (S)-2-methylbutanoyl-CoA:enzyme N6-(dihydrolipoyl)lysine S-(2-methylbutanoyl)transferase | dihydrolipoylprotein + 2-methylbutanoyl-CoA <=> CoA + [Dihydrolipoyllysine-residue (2-methylpropanoyl)transferase] S-(2-methylbutanoyl)dihydrolipoyllysine | intracellular | 2.3.1.168 | MAGa1040 | -
MNXR32586_i: L-Valine:2-oxoglutarate aminotransferase | 3-methyl-2-oxobutanoate + L-glutamate <=> L-valine zwitterion + 2-oxoglutarate | intracellular | 2.6.1.42, 2.6.1.6 | - | -